One subsystem of AGORA 1.03 Enterobacter cloacae EcWSU1, a genome-scale metabolic model of Enterobacter cloacae EcWSU1: 10 reactions and 12 genes.

1. glutamate racemase, EC 5.1.1.3
   D-Glutamate <=> L-glutamate(1-)  (cytosol)
   Genes: 1045856.3.peg.4289

2. 4-aminobutyrate transaminase
   4-Aminobutanoate + 2-Oxoglutarate <=> L-glutamate(1-) + Succinic semialdehyde  (cytosol)
   Genes: g.23417.CDS.4391

3. L-Alanine Transaminase, EC 2.6.1.2
   2-Oxoglutarate + L-alanine <=> L-glutamate(1-) + pyruvate  (cytosol)

4. Glutamine Synthetase, EC 6.3.1.2
   ATP + L-glutamate(1-) + Ammonium => ADP + L-glutamine + H+ + phosphate  (cytosol)
   Genes: 1045856.3.peg.4373

5. glutaminase, EC 1.4.1.13, 1.4.7.1, 3.5.1.2
   L-glutamine + H2O => L-glutamate(1-) + Ammonium  (cytosol)
   Genes: 1045856.3.peg.2113

6. glutamate dehydrogenase (NADP), EC 1.4.1.13, 1.4.1.3, 1.4.1.4
   L-glutamate(1-) + H2O + NADP+ <=> 2-Oxoglutarate + H+ + NADPH + Ammonium  (cytosol)
   Genes: 1045856.3.peg.1716

7. L-Glutamate:NADP+ oxidoreductase (transaminating)
   2 L-glutamate(1-) + NADP+ <=> 2-Oxoglutarate + L-glutamine + H+ + NADPH  (cytosol)
   Genes: g.23417.CDS.3265 and (g.23417.CDS.3183 or g.23417.CDS.3210)

8. glutamate synthase (NADPH), EC 1.4.1.13
   2-Oxoglutarate + L-glutamine + H+ + NADPH => 2 L-glutamate(1-) + NADP+  (cytosol)
   Genes: 1045856.3.peg.3193 or 1045856.3.peg.3917 or 1045856.3.peg.3918

9. 1-pyrroline-5-carboxylate dehydrogenase, EC 1.2.1.88, 1.5.1.12
   1-Pyrroline-5-carboxylate + 2 H2O + NAD+ => L-glutamate(1-) + H+ + NADH  (cytosol)
   Genes: g.23417.CDS.1543

10. 1-pyrroline-5-carboxylate dehydrogenase, EC 1.2.1.88, 1.5.1.12
   L-Glutamate 5-semialdehyde + H2O + NAD+ => L-glutamate(1-) + 2 H+ + NADH  (cytosol)
   Genes: g.23417.CDS.1543

Subsystem: Glutamate metabolism